Integrated_model_2008_MOPS_acetate_lb1000_GPR_C0605_bio080 (medeirosfilho1/Integration-paeruginosa): Reactions with no subsystem (part 3 of 3)
Organism: Pseudomonas aeruginosa PAO1
1515 reactions.

reaction | equation | compartment | EC | gene rule | PMID
PA2253 | -> | several | - | - | -
PA2261 | -> | several | - | - | -
PA2262 | -> | several | - | - | -
PA2263 | -> | several | - | - | -
PA2264 | -> | several | - | - | -
PA2265 | -> | several | - | - | -
PA2290 | -> | several | - | - | -
PA2294 | -> | several | - | - | -
PA2295 | -> | several | - | - | -
PA2307 | -> | several | - | - | -
PA2308 | -> | several | - | - | -
PA2321 | -> | several | - | - | -
PA2322 | -> | several | - | - | -
PA2323 | -> | several | - | - | -
PA2327 | -> | several | - | - | -
PA2328 | -> | several | - | - | -
PA2329 | -> | several | - | - | -
PA2338 | -> | several | - | - | -
PA2339 | -> | several | - | - | -
PA2340 | -> | several | - | - | -
PA2341 | -> | several | - | - | -
PA2342 | -> | several | - | - | -
PA2343 | -> | several | - | - | -
PA2344 | -> | several | - | - | -
PA2351 | -> | several | - | - | -
PA2366 | -> | several | - | - | -
PA2382 | -> | several | - | - | -
PA2385 | -> | several | - | - | -
PA2407 | -> | several | - | - | -
PA2408 | -> | several | - | - | -
PA2409 | -> | several | - | - | -
PA2413 | -> | several | - | - | -
PA2416 | -> | several | - | - | -
PA2442 | -> | several | - | - | -
PA2443 | -> | several | - | - | -
PA2444 | -> | several | - | - | -
PA2445 | -> | several | - | - | -
PA2446 | -> | several | - | - | -
PA2473 | -> | several | - | - | -
PA2507 | -> | several | - | - | -
PA2508 | -> | several | - | - | -
PA2509 | -> | several | - | - | -
PA2516 | -> | several | - | - | -
PA2517 | -> | several | - | - | -
PA2518 | -> | several | - | - | -
PA2520 | -> | several | - | - | -
PA2521 | -> | several | - | - | -
PA2522 | -> | several | - | - | -
PA2531 | -> | several | - | - | -
PA2533 | -> | several | - | - | -
PA2555 | -> | several | - | - | -
PA2557 | -> | several | - | - | -
PA2579 | -> | several | - | - | -
PA2584 | -> | several | - | - | -
PA2587 | -> | several | - | - | -
PA2611 | -> | several | - | - | -
PA2612 | -> | several | - | - | -
PA2616 | -> | several | - | - | -
PA2623 | -> | several | - | - | -
PA2629 | -> | several | - | - | -
PA2634 | -> | several | - | - | -
PA2637 | -> | several | - | - | -
PA2638 | -> | several | - | - | -
PA2639 | -> | several | - | - | -
PA2640 | -> | several | - | - | -
PA2641 | -> | several | - | - | -
PA2642 | -> | several | - | - | -
PA2643 | -> | several | - | - | -
PA2644 | -> | several | - | - | -
PA2645 | -> | several | - | - | -
PA2646 | -> | several | - | - | -
PA2647 | -> | several | - | - | -
PA2648 | -> | several | - | - | -
PA2649 | -> | several | - | - | -
PA2666 | -> | several | - | - | -
PA2683 | -> | several | - | - | -
PA2709 | -> | several | - | - | -
PA2739 | -> | several | - | - | -
PA2740 | -> | several | - | - | -
PA2744 | -> | several | - | - | -
PA2776 | -> | several | - | - | -
PA2796 | -> | several | - | - | -
PA2828 | -> | several | - | - | -
PA2876 | -> | several | - | - | -
PA2892 | -> | several | - | - | -
PA2897 | -> | several | - | - | -
PA2903 | -> | several | - | - | -
PA2904 | -> | several | - | - | -
PA2905 | -> | several | - | - | -
PA2906 | -> | several | - | - | -
PA2907 | -> | several | - | - | -
PA2909 | -> | several | - | - | -
PA2912 | -> | several | - | - | -
PA2923 | -> | several | - | - | -
PA2924 | -> | several | - | - | -
PA2925 | -> | several | - | - | -
PA2938 | -> | several | - | - | -
PA2943 | -> | several | - | - | -
PA2944 | -> | several | - | - | -
PA2948 | -> | several | - | - | -
PA2962 | -> | several | - | - | -
PA2964 | -> | several | - | - | -
PA2965 | -> | several | - | - | -
PA2967 | -> | several | - | - | -
PA2968 | -> | several | - | - | -
PA2975 | -> | several | - | - | -
PA2977 | -> | several | - | - | -
PA2979 | -> | several | - | - | -
PA2981 | -> | several | - | - | -
PA3000 | -> | several | - | - | -
PA3001 | -> | several | - | - | -
PA3004 | -> | several | - | - | -
PA3014 | -> | several | - | - | -
PA3024 | -> | several | - | - | -
PA3025 | -> | several | - | - | -
PA3035 | -> | several | - | - | -
PA3039 | -> | several | - | - | -
PA3043 | -> | several | - | - | -
PA3050 | -> | several | - | - | -
PA3082 | -> | several | - | - | -
PA3088 | -> | several | - | - | -
PA3092 | -> | several | - | - | -
PA3106 | -> | several | - | - | -
PA3107 | -> | several | - | - | -
PA3108 | -> | several | - | - | -
PA3111 | -> | several | - | - | -
PA3112 | -> | several | - | - | -
PA3113 | -> | several | - | - | -
PA3114 | -> | several | - | - | -
PA3116 | -> | several | - | - | -
PA3117 | -> | several | - | - | -
PA3118 | -> | several | - | - | -
PA3120 | -> | several | - | - | -
PA3121 | -> | several | - | - | -
PA3131 | -> | several | - | - | -
PA3134 | -> | several | - | - | -
PA3139 | -> | several | - | - | -
PA3141 | -> | several | - | - | -
PA3145 | -> | several | - | - | -
PA3146 | -> | several | - | - | -
PA3147 | -> | several | - | - | -
PA3148 | -> | several | - | - | -
PA3149 | -> | several | - | - | -
PA3152 | -> | several | - | - | -
PA3153 | -> | several | - | - | -
PA3154 | -> | several | - | - | -
PA3155 | -> | several | - | - | -
PA3156 | -> | several | - | - | -
PA3157 | -> | several | - | - | -
PA3158 | -> | several | - | - | -
PA3159 | -> | several | - | - | -
PA3160 | -> | several | - | - | -
PA3163 | -> | several | - | - | -
PA3165 | -> | several | - | - | -
PA3166 | -> | several | - | - | -
PA3167 | -> | several | - | - | -
PA3169 | -> | several | - | - | -
PA3171 | -> | several | - | - | -
PA3172 | -> | several | - | - | -
PA3175 | -> | several | - | - | -
PA3176 | -> | several | - | - | -
PA3181 | -> | several | - | - | -
PA3182 | -> | several | - | - | -
PA3183 | -> | several | - | - | -
PA3187 | -> | several | - | - | -
PA3188 | -> | several | - | - | -
PA3189 | -> | several | - | - | -
PA3190 | -> | several | - | - | -
PA3193 | -> | several | - | - | -
PA3194 | -> | several | - | - | -
PA3195 | -> | several | - | - | -
PA3210 | -> | several | - | - | -
PA3217 | -> | several | - | - | -
PA3242 | -> | several | - | - | -
PA3246 | -> | several | - | - | -
PA3250 | -> | several | - | - | -
PA3252 | -> | several | - | - | -
PA3253 | -> | several | - | - | -
PA3254 | -> | several | - | - | -
PA3296 | -> | several | - | - | -
PA3299 | -> | several | - | - | -
PA3300 | -> | several | - | - | -
PA3313 | -> | several | - | - | -
PA3314 | -> | several | - | - | -
PA3315 | -> | several | - | - | -
PA3316 | -> | several | - | - | -
PA3333 | -> | several | - | - | -
PA3337 | -> | several | - | - | -
PA3356 | -> | several | - | - | -
PA3357 | -> | several | - | - | -
PA3366 | -> | several | - | - | -
PA3375 | -> | several | - | - | -
PA3376 | -> | several | - | - | -
PA3382 | -> | several | - | - | -
PA3383 | -> | several | - | - | -
PA3384 | -> | several | - | - | -
PA3387 | -> | several | - | - | -
PA3392 | -> | several | - | - | -
PA3397 | -> | several | - | - | -
PA3416 | -> | several | - | - | -
PA3417 | -> | several | - | - | -
PA3418 | -> | several | - | - | -
PA3424 | -> | several | - | - | -
PA3438 | -> | several | - | - | -
PA3442 | -> | several | - | - | -
PA3443 | -> | several | - | - | -
PA3452 | -> | several | - | - | -
PA3456 | -> | several | - | - | -
PA3459 | -> | several | - | - | -
PA3461 | -> | several | - | - | -
PA3471 | -> | several | - | - | -
PA3476 | -> | several | - | - | -
PA3478 | -> | several | - | - | -
PA3479 | -> | several | - | - | -
PA3480 | -> | several | - | - | -
PA3482 | -> | several | - | - | -
PA3504 | -> | several | - | - | -
PA3516 | -> | several | - | - | -
PA3517 | -> | several | - | - | -
PA3524 | -> | several | - | - | -
PA3525 | -> | several | - | - | -
PA3527 | -> | several | - | - | -
PA3537 | -> | several | - | - | -
PA3538 | -> | several | - | - | -
PA3540 | -> | several | - | - | -
PA3541 | -> | several | - | - | -
PA3542 | -> | several | - | - | -
PA3543 | -> | several | - | - | -
PA3544 | -> | several | - | - | -
PA3545 | -> | several | - | - | -
PA3546 | -> | several | - | - | -
PA3548 | -> | several | - | - | -
PA3549 | -> | several | - | - | -
PA3550 | -> | several | - | - | -
PA3551 | -> | several | - | - | -
PA3559 | -> | several | - | - | -
PA3560 | -> | several | - | - | -
PA3561 | -> | several | - | - | -
PA3562 | -> | several | - | - | -
PA3569 | -> | several | - | - | -
PA3570 | -> | several | - | - | -
PA3579 | -> | several | - | - | -
PA3582 | -> | several | - | - | -
PA3584 | -> | several | - | - | -
PA3603 | -> | several | - | - | -
PA3607 | -> | several | - | - | -
PA3608 | -> | several | - | - | -
PA3609 | -> | several | - | - | -
PA3610 | -> | several | - | - | -
PA3625 | -> | several | - | - | -
PA3627 | -> | several | - | - | -
PA3629 | -> | several | - | - | -
PA3633 | -> | several | - | - | -
PA3635 | -> | several | - | - | -
PA3636 | -> | several | - | - | -
PA3637 | -> | several | - | - | -
PA3639 | -> | several | - | - | -
PA3643 | -> | several | - | - | -
PA3644 | -> | several | - | - | -
PA3645 | -> | several | - | - | -
PA3646 | -> | several | - | - | -
PA3651 | -> | several | - | - | -
PA3652 | -> | several | - | - | -
PA3654 | -> | several | - | - | -
PA3659 | -> | several | - | - | -
PA3660 | -> | several | - | - | -
PA3666 | -> | several | - | - | -
PA3673 | -> | several | - | - | -
PA3686 | -> | several | - | - | -
PA3687 | -> | several | - | - | -
PA3700 | -> | several | - | - | -
PA3710 | -> | several | - | - | -
PA3713 | -> | several | - | - | -
PA3735 | -> | several | - | - | -
PA3736 | -> | several | - | - | -
PA3751 | -> | several | - | - | -
PA3758 | -> | several | - | - | -
PA3760 | -> | several | - | - | -
PA3763 | -> | several | - | - | -
PA3769 | -> | several | - | - | -
PA3770 | -> | several | - | - | -
PA3792 | -> | several | - | - | -
PA3798 | -> | several | - | - | -
PA3802 | -> | several | - | - | -
PA3807 | -> | several | - | - | -
PA3816 | -> | several | - | - | -
PA3834 | -> | several | - | - | -
PA3858 | -> | several | - | - | -
PA3860 | -> | several | - | - | -
PA3863 | -> | several | - | - | -
PA3872 | -> | several | - | - | -
PA3873 | -> | several | - | - | -
PA3874 | -> | several | - | - | -
PA3875 | -> | several | - | - | -
PA3876 | -> | several | - | - | -
PA3877 | -> | several | - | - | -
PA3887 | -> | several | - | - | -
PA3888 | -> | several | - | - | -
PA3889 | -> | several | - | - | -
PA3890 | -> | several | - | - | -
PA3891 | -> | several | - | - | -
PA3901 | -> | several | - | - | -
PA3920 | -> | several | - | - | -
PA3924 | -> | several | - | - | -
PA3933 | -> | several | - | - | -
PA3936 | -> | several | - | - | -
PA3937 | -> | several | - | - | -
PA3938 | -> | several | - | - | -
PA3941 | -> | several | - | - | -
PA3970 | -> | several | - | - | -
PA3975 | -> | several | - | - | -
PA3976 | -> | several | - | - | -
PA3977 | -> | several | - | - | -
PA3987 | -> | several | - | - | -
PA4006 | -> | several | - | - | -
PA4007 | -> | several | - | - | -
PA4022 | -> | several | - | - | -
PA4024 | -> | several | - | - | -
PA4025 | -> | several | - | - | -
PA4031 | -> | several | - | - | -
PA4043 | -> | several | - | - | -
PA4044 | -> | several | - | - | -
PA4047 | -> | several | - | - | -
PA4050 | -> | several | - | - | -
PA4051 | -> | several | - | - | -
PA4053 | -> | several | - | - | -
PA4054 | -> | several | - | - | -
PA4055 | -> | several | - | - | -
PA4056 | -> | several | - | - | -
PA4068 | -> | several | - | - | -
PA4073 | -> | several | - | - | -
PA4079 | -> | several | - | - | -
PA4088 | -> | several | - | - | -
PA4091 | -> | several | - | - | -
PA4092 | -> | several | - | - | -
PA4097 | -> | several | - | - | -
PA4098 | -> | several | - | - | -
PA4100 | -> | several | - | - | -
PA4110 | -> | several | - | - | -
PA4123 | -> | several | - | - | -
PA4124 | -> | several | - | - | -
PA4130 | -> | several | - | - | -
PA4132 | -> | several | - | - | -
PA4133 | -> | several | - | - | -
PA4138 | -> | several | - | - | -
PA4148 | -> | several | - | - | -
PA4153 | -> | several | - | - | -
PA4156 | -> | several | - | - | -
PA4158 | -> | several | - | - | -
PA4159 | -> | several | - | - | -
PA4160 | -> | several | - | - | -
PA4161 | -> | several | - | - | -
PA4162 | -> | several | - | - | -
PA4188 | -> | several | - | - | -
PA4189 | -> | several | - | - | -
PA4192 | -> | several | - | - | -
PA4194 | -> | several | - | - | -
PA4195 | -> | several | - | - | -
PA4198 | -> | several | - | - | -
PA4201 | -> | several | - | - | -
PA4209 | -> | several | - | - | -
PA4210 | -> | several | - | - | -
PA4211 | -> | several | - | - | -
PA4212 | -> | several | - | - | -
PA4213 | -> | several | - | - | -
PA4214 | -> | several | - | - | -
PA4215 | -> | several | - | - | -
PA4216 | -> | several | - | - | -
PA4217 | -> | several | - | - | -
PA4231 | -> | several | - | - | -
PA4236 | -> | several | - | - | -
PA4280 | -> | several | - | - | -
PA4292 | -> | several | - | - | -
PA4314 | -> | several | - | - | -
PA4329 | -> | several | - | - | -
PA4333 | -> | several | - | - | -
PA4366 | -> | several | - | - | -
PA4376 | -> | several | - | - | -
PA4397 | -> | several | - | - | -
PA4400 | -> | several | - | - | -
PA4402 | -> | several | - | - | -
PA4406 | -> | several | - | - | -
PA4410 | -> | several | - | - | -
PA4411 | -> | several | - | - | -
PA4412 | -> | several | - | - | -
PA4414 | -> | several | - | - | -
PA4415 | -> | several | - | - | -
PA4416 | -> | several | - | - | -
PA4417 | -> | several | - | - | -
PA4425 | -> | several | - | - | -
PA4429 | -> | several | - | - | -
PA4430 | -> | several | - | - | -
PA4431 | -> | several | - | - | -
PA4439 | -> | several | - | - | -
PA4442 | -> | several | - | - | -
PA4443 | -> | several | - | - | -
PA4447 | -> | several | - | - | -
PA4448 | -> | several | - | - | -
PA4449 | -> | several | - | - | -
PA4450 | -> | several | - | - | -
PA4457 | -> | several | - | - | -
PA4458 | -> | several | - | - | -
PA4468 | -> | several | - | - | -
PA4470 | -> | several | - | - | -
PA4486 | -> | several | - | - | -
PA4512 | -> | several | - | - | -
PA4519 | -> | several | - | - | -
PA4524 | -> | several | - | - | -
PA4529 | -> | several | - | - | -
PA4538 | -> | several | - | - | -
PA4544 | -> | several | - | - | -
PA4548 | -> | several | - | - | -
PA4560 | -> | several | - | - | -
PA4561 | -> | several | - | - | -
PA4565 | -> | several | - | - | -
PA4569 | -> | several | - | - | -
PA4587 | -> | several | - | - | -
PA4588 | -> | several | - | - | -
PA4589 | -> | several | - | - | -
PA4602 | -> | several | - | - | -
PA4613 | -> | several | - | - | -
PA4626 | -> | several | - | - | -
PA4640 | -> | several | - | - | -
PA4645 | -> | several | - | - | -
PA4646 | -> | several | - | - | -
PA4647 | -> | several | - | - | -
PA4655 | -> | several | - | - | -
PA4662 | -> | several | - | - | -
PA4664 | -> | several | - | - | -
PA4666 | -> | several | - | - | -
PA4669 | -> | several | - | - | -
PA4670 | -> | several | - | - | -
PA4687 | -> | several | - | - | -
PA4688 | -> | several | - | - | -
PA4693 | -> | several | - | - | -
PA4694 | -> | several | - | - | -
PA4695 | -> | several | - | - | -
PA4696 | -> | several | - | - | -
PA4722 | -> | several | - | - | -
PA4724 | -> | several | - | - | -
PA4728 | -> | several | - | - | -
PA4729 | -> | several | - | - | -
PA4730 | -> | several | - | - | -
PA4731 | -> | several | - | - | -
PA4732 | -> | several | - | - | -
PA4733 | -> | several | - | - | -
PA4742 | -> | several | - | - | -
PA4748 | -> | several | - | - | -
PA4749 | -> | several | - | - | -
PA4750 | -> | several | - | - | -
PA4756 | -> | several | - | - | -
PA4758 | -> | several | - | - | -
PA4759 | -> | several | - | - | -
PA4770 | -> | several | - | - | -
PA4771 | -> | several | - | - | -
PA4786 | -> | several | - | - | -
PA4810 | -> | several | - | - | -
PA4811 | -> | several | - | - | -
PA4812 | -> | several | - | - | -
PA4814 | -> | several | - | - | -
PA4825 | -> | several | - | - | -
PA4829 | -> | several | - | - | -
PA4839 | -> | several | - | - | -
PA4846 | -> | several | - | - | -
PA4847 | -> | several | - | - | -
PA4848 | -> | several | - | - | -
PA4854 | -> | several | - | - | -
PA4855 | -> | several | - | - | -
PA4859 | -> | several | - | - | -
PA4860 | -> | several | - | - | -
PA4861 | -> | several | - | - | -
PA4862 | -> | several | - | - | -
PA4865 | -> | several | - | - | -
PA4867 | -> | several | - | - | -
PA4868 | -> | several | - | - | -
PA4899 | -> | several | - | - | -
PA4901 | -> | several | - | - | -
PA4909 | -> | several | - | - | -
PA4910 | -> | several | - | - | -
PA4911 | -> | several | - | - | -
PA4912 | -> | several | - | - | -
PA4913 | -> | several | - | - | -
PA4919 | -> | several | - | - | -
PA4920 | -> | several | - | - | -
PA4930 | -> | several | - | - | -
PA4938 | -> | several | - | - | -
PA4939 | -> | several | - | - | -
PA4947 | -> | several | - | - | -
PA4956 | -> | several | - | - | -
PA4957 | -> | several | - | - | -
PA4973 | -> | several | - | - | -
PA4975 | -> | several | - | - | -
PA4976 | -> | several | - | - | -
PA4988 | -> | several | - | - | -
PA4996 | -> | several | - | - | -
PA5008 | -> | several | - | - | -
PA5009 | -> | several | - | - | -
PA5010 | -> | several | - | - | -
PA5011 | -> | several | - | - | -
PA5012 | -> | several | - | - | -
PA5013 | -> | several | - | - | -
PA5015 | -> | several | - | - | -
PA5016 | -> | several | - | - | -
PA5018 | -> | several | - | - | -
PA5020 | -> | several | - | - | -
PA5021 | -> | several | - | - | -
PA5025 | -> | several | - | - | -
PA5034 | -> | several | - | - | -
PA5035 | -> | several | - | - | -
PA5036 | -> | several | - | - | -
PA5038 | -> | several | - | - | -
PA5039 | -> | several | - | - | -
PA5046 | -> | several | - | - | -
PA5051 | -> | several | - | - | -
PA5056 | -> | several | - | - | -
PA5058 | -> | several | - | - | -
PA5063 | -> | several | - | - | -
PA5065 | -> | several | - | - | -
PA5066 | -> | several | - | - | -
PA5067 | -> | several | - | - | -
PA5074 | -> | several | - | - | -
PA5075 | -> | several | - | - | -
PA5076 | -> | several | - | - | -
PA5091 | -> | several | - | - | -
PA5092 | -> | several | - | - | -
PA5093 | -> | several | - | - | -
PA5094 | -> | several | - | - | -
PA5095 | -> | several | - | - | -
PA5098 | -> | several | - | - | -
PA5099 | -> | several | - | - | -
PA5100 | -> | several | - | - | -
PA5106 | -> | several | - | - | -
PA5110 | -> | several | - | - | -
PA5111 | -> | several | - | - | -
PA5119 | -> | several | - | - | -
PA5131 | -> | several | - | - | -
PA5141 | -> | several | - | - | -
PA5142 | -> | several | - | - | -
PA5143 | -> | several | - | - | -
PA5145 | -> | several | - | - | -
PA5152 | -> | several | - | - | -
PA5153 | -> | several | - | - | -
PA5154 | -> | several | - | - | -
PA5155 | -> | several | - | - | -
PA5161 | -> | several | - | - | -
PA5162 | -> | several | - | - | -
PA5163 | -> | several | - | - | -
PA5164 | -> | several | - | - | -
PA5167 | -> | several | - | - | -
PA5168 | -> | several | - | - | -
PA5169 | -> | several | - | - | -
PA5170 | -> | several | - | - | -
PA5171 | -> | several | - | - | -
PA5172 | -> | several | - | - | -
PA5173 | -> | several | - | - | -
PA5174 | -> | several | - | - | -
PA5175 | -> | several | - | - | -
PA5192 | -> | several | - | - | -
PA5203 | -> | several | - | - | -
PA5204 | -> | several | - | - | -
PA5206 | -> | several | - | - | -
PA5207 | -> | several | - | - | -
PA5213 | -> | several | - | - | -
PA5214 | -> | several | - | - | -
PA5215 | -> | several | - | - | -
PA5216 | -> | several | - | - | -
PA5217 | -> | several | - | - | -
PA5221 | -> | several | - | - | -
PA5223 | -> | several | - | - | -
PA5235 | -> | several | - | - | -
PA5236 | -> | several | - | - | -
PA5237 | -> | several | - | - | -
PA5243 | -> | several | - | - | -
PA5257 | -> | several | - | - | -
PA5258 | -> | several | - | - | -
PA5259 | -> | several | - | - | -
PA5260 | -> | several | - | - | -
PA5263 | -> | several | - | - | -
PA5268 | -> | several | - | - | -
PA5272 | -> | several | - | - | -
PA5277 | -> | several | - | - | -
PA5278 | -> | several | - | - | -
PA5287 | -> | several | - | - | -
PA5291 | -> | several | - | - | -
PA5297 | -> | several | - | - | -
PA5302 | -> | several | - | - | -
PA5304 | -> | several | - | - | -
PA5309 | -> | several | - | - | -
PA5312 | -> | several | - | - | -
PA5320 | -> | several | - | - | -
PA5321 | -> | several | - | - | -
PA5322 | -> | several | - | - | -
PA5323 | -> | several | - | - | -
PA5331 | -> | several | - | - | -
PA5336 | -> | several | - | - | -
PA5338 | -> | several | - | - | -
PA5357 | -> | several | - | - | -
PA5358 | -> | several | - | - | -
PA5366 | -> | several | - | - | -
PA5367 | -> | several | - | - | -
PA5368 | -> | several | - | - | -
PA5369 | -> | several | - | - | -
PA5372 | -> | several | - | - | -
PA5373 | -> | several | - | - | -
PA5375 | -> | several | - | - | -
PA5376 | -> | several | - | - | -
PA5377 | -> | several | - | - | -
PA5378 | -> | several | - | - | -
PA5379 | -> | several | - | - | -
PA5394 | -> | several | - | - | -
PA5413 | -> | several | - | - | -
PA5415 | -> | several | - | - | -
PA5416 | -> | several | - | - | -
PA5417 | -> | several | - | - | -
PA5418 | -> | several | - | - | -
PA5419 | -> | several | - | - | -
PA5420 | -> | several | - | - | -
PA5421 | -> | several | - | - | -
PA5425 | -> | several | - | - | -
PA5426 | -> | several | - | - | -
PA5427 | -> | several | - | - | -
PA5429 | -> | several | - | - | -
PA5435 | -> | several | - | - | -
PA5439 | -> | several | - | - | -
PA5447 | -> | several | - | - | -
PA5448 | -> | several | - | - | -
PA5449 | -> | several | - | - | -
PA5450 | -> | several | - | - | -
PA5451 | -> | several | - | - | -
PA5452 | -> | several | - | - | -
PA5453 | -> | several | - | - | -
PA5454 | -> | several | - | - | -
PA5468 | -> | several | - | - | -
PA5476 | -> | several | - | - | -
PA5479 | -> | several | - | - | -
PA5495 | -> | several | - | - | -
PA5498 | -> | several | - | - | -
PA5500 | -> | several | - | - | -
PA5501 | -> | several | - | - | -
PA5503 | -> | several | - | - | -
PA5504 | -> | several | - | - | -
PA5505 | -> | several | - | - | -
PA5508 | -> | several | - | - | -
PA5516 | -> | several | - | - | -
PA5522 | -> | several | - | - | -
PA5523 | -> | several | - | - | -
PA5524 | -> | several | - | - | -
PA5530 | -> | several | - | - | -
PA5549 | -> | several | - | - | -
PA5552 | -> | several | - | - | -
PA5553 | -> | several | - | - | -
PA5554 | -> | several | - | - | -
PA5555 | -> | several | - | - | -
PA5556 | -> | several | - | - | -
PA5557 | -> | several | - | - | -
PA5558 | -> | several | - | - | -
PA5559 | -> | several | - | - | -
PA5560 | -> | several | - | - | -
PA5561 | -> | several | - | - | -
2NPDO_f | 2 2-Nitropropane + O2 -> 2 Acetone + 2 H+ + 2 Nitrite | cytosol | - | - | -
2NPDO_b | 2 Acetone + 2 H+ + 2 Nitrite -> 2 2-Nitropropane + O2 | cytosol | - | - | -
ANO2i | 4 H+ + 3 NADH + Nitrite -> H2O + 3 NAD+ + Ammonium hydroxide | cytosol | - | - | -
4AHD_f | 5678thh -> 78dhp + H2O | cytosol | - | - | -
4AHD_b | 78dhp + H2O -> 5678thh | cytosol | - | - | -
4AHD2_f | 4hthb -> 6,7-Dihydrobiopterin + H2O | cytosol | - | - | -
4AHD2_b | 6,7-Dihydrobiopterin + H2O -> 4hthb | cytosol | - | - | -
HPDOAi | 6,7-Dihydrobiopterin + H+ + NADPH -> NADP+ + Tetrahydrobiopterin | cytosol | - | - | -
PHE4MOi3 | O2 + L-Phenylalanine + Tetrahydrobiopterin -> 4hthb + L-Tyrosine | cytosol | - | - | -
4HPHAC3MO_f | 4-Hydroxyphenylacetate + H+ + NADH + O2 -> 3-4-Dihydroxyphenylacetate + H2O + NAD+ | cytosol | - | - | -
4HPHAC3MO_b | 3-4-Dihydroxyphenylacetate + H2O + NAD+ -> 4-Hydroxyphenylacetate + H+ + NADH + O2 | cytosol | - | - | -
HMPCCDO_f | 3-4-Dihydroxyphenylacetate + O2 -> 5cm2hms + 2 H+ | cytosol | - | - | -
5CM2HMSDH_f | 5cm2hms + H2O + NAD+ -> 5cm2hm + H+ + NADH | cytosol | - | - | -
5CM2HMSDH_b | 5cm2hm + H+ + NADH -> 5cm2hms + H2O + NAD+ | cytosol | - | - | -
HMPCCDO_b | 5cm2hms + 2 H+ -> 3-4-Dihydroxyphenylacetate + O2 | cytosol | - | - | -
ARGDE_f | L-Arginine + H2O -> L-Citrulline + H+ + Ammonia | cytosol | - | - | -
ARGDE_b | L-Citrulline + H+ + Ammonia -> L-Arginine + H2O | cytosol | - | - | -
Arsanate reductase | Arsenate AsHO4 + gtd -> Arsenate ion + gtdss | cytosol | - | - | -
Arsanate reductase | Arsenate ion + gtdss -> Arsenate AsHO4 + gtd | cytosol | - | - | -
BENZ_f | benz -> Benzaldehyde + CO2 | cytosol | - | - | -
BENZ_b | Benzaldehyde + CO2 -> benz | cytosol | - | - | -
BTDD__RR_f | btd__RR + NAD+ -> R Acetoin C4H8O2 + H+ + NADH | cytosol | - | - | -
BTDD__RR_b | R Acetoin C4H8O2 + H+ + NADH -> btd__RR + NAD+ | cytosol | - | - | -
DAHPS | D-Erythrose 4-phosphate + H2O + Phosphoenolpyruvate -> 2-Dehydro-3-deoxy-D-arabino-heptonate 7-phosphate + Phosphate | cytosol | - | - | -
DAHPS | D-Erythrose 4-phosphate + H2O + Phosphoenolpyruvate -> 2-Dehydro-3-deoxy-D-arabino-heptonate 7-phosphate + Phosphate | cytosol | - | - | -
DHQD1_f | 3-Dehydroquinate -> 3-Dehydroshikimate + H2O | cytosol | - | - | -
DHQD1_b | 3-Dehydroshikimate + H2O -> 3-Dehydroquinate | cytosol | - | - | -
DHQD1_f | 3-Dehydroquinate -> 3-Dehydroshikimate + H2O | cytosol | - | - | -
DHQD1_b | 3-Dehydroshikimate + H2O -> 3-Dehydroquinate | cytosol | - | - | -
SHK3D_f | 3-Dehydroshikimate + H+ + NADPH -> NADP+ + Shikimate | cytosol | - | - | -
SHK3D_b | NADP+ + Shikimate -> 3-Dehydroshikimate + H+ + NADPH | cytosol | - | - | -
DIHYP_f | 5,6-dihydrouracil + H2O -> N-Carbamoyl-beta-alanine + H+ | cytosol | - | - | -
DIHYP_b | N-Carbamoyl-beta-alanine + H+ -> 5,6-dihydrouracil + H2O | cytosol | - | - | -
ECOAHt2_f | (S)-3-Hydroxyacyl-CoA -> H2O + t2ecoa | cytosol | - | - | -
ECOAHt2_b | H2O + t2ecoa -> (S)-3-Hydroxyacyl-CoA | cytosol | - | - | -
ECOAHt2_f | (S)-3-Hydroxyacyl-CoA -> H2O + t2ecoa | cytosol | - | - | -
ECOAHt2_b | H2O + t2ecoa -> (S)-3-Hydroxyacyl-CoA | cytosol | - | - | -
FORMD_f | N-Formimidoyl-L-glutamate + H2O -> N-Formyl-L-glutamate + H+ + Ammonia | cytosol | - | - | -
FORMD_b | N-Formyl-L-glutamate + H+ + Ammonia -> N-Formimidoyl-L-glutamate + H2O | cytosol | - | - | -
FRUK | ATP C10H12N5O13P3 + D-Fructose -> ADP C10H12N5O10P2 + D-Fructose 6-phosphate + H+ | cytosol | - | - | -
TAL_b | D-Erythrose 4-phosphate + D-Fructose 6-phosphate -> Glyceraldehyde 3-phosphate + Sedoheptulose 7-phosphate | cytosol | - | - | -
GAPDy1 | Glyceraldehyde 3-phosphate + H2O + NADP+ -> 3-Phospho-D-glycerate + 2 H+ + NADPH | cytosol | - | - | -
GAPDy1 | Glyceraldehyde 3-phosphate + H2O + NADP+ -> 3-Phospho-D-glycerate + 2 H+ + NADPH | cytosol | - | - | -
TAL_f | Glyceraldehyde 3-phosphate + Sedoheptulose 7-phosphate -> D-Erythrose 4-phosphate + D-Fructose 6-phosphate | cytosol | - | - | -
G6PDHy_f | D-Glucose 6-phosphate + NADP+ -> 6-phospho-D-glucono-1,5-lactone + H+ + NADPH | cytosol | - | - | -
G6PDHy_b | 6-phospho-D-glucono-1,5-lactone + H+ + NADPH -> D-Glucose 6-phosphate + NADP+ | cytosol | - | - | -
G6PDHy_f | D-Glucose 6-phosphate + NADP+ -> 6-phospho-D-glucono-1,5-lactone + H+ + NADPH | cytosol | - | - | -
G6PDHy_b | 6-phospho-D-glucono-1,5-lactone + H+ + NADPH -> D-Glucose 6-phosphate + NADP+ | cytosol | - | - | -
HISD1r_f | L-Histidine -> Ammonium + Urocanate C6H5N2O2 | cytosol | - | - | -
HISD1r_b | Ammonium + Urocanate C6H5N2O2 -> L-Histidine | cytosol | - | - | -
HISD1r_f | L-Histidine -> Ammonium + Urocanate C6H5N2O2 | cytosol | - | - | -
HISD1r_b | Ammonium + Urocanate C6H5N2O2 -> L-Histidine | cytosol | - | - | -
LCAD_f | H2O + L-Lactaldehyde + NAD+ -> 2 H+ + L-Lactate + NADH | cytosol | - | - | -
LCAD_b | 2 H+ + L-Lactate + NADH -> H2O + L-Lactaldehyde + NAD+ | cytosol | - | - | -
LCAD_f | H2O + L-Lactaldehyde + NAD+ -> 2 H+ + L-Lactate + NADH | cytosol | - | - | -
LCAD_b | 2 H+ + L-Lactate + NADH -> H2O + L-Lactaldehyde + NAD+ | cytosol | - | - | -
LCAD_f | H2O + L-Lactaldehyde + NAD+ -> 2 H+ + L-Lactate + NADH | cytosol | - | - | -
LCAD_b | 2 H+ + L-Lactate + NADH -> H2O + L-Lactaldehyde + NAD+ | cytosol | - | - | -
METSR__S1 | L Methionine S oxide C5H11NO3S + Reduced thioredoxin -> H2O + L-Methionine + Oxidized thioredoxin | cytosol | - | - | -
PASR_b | 2 H+ + Adenosine 3',5'-bisphosphate + Sulfite + Oxidized thioredoxin -> 3'-Phosphoadenylyl sulfate + Reduced thioredoxin | cytosol | - | - | -
PASR_f | 3'-Phosphoadenylyl sulfate + Reduced thioredoxin -> 2 H+ + Adenosine 3',5'-bisphosphate + Sulfite + Oxidized thioredoxin | cytosol | - | - | -
MNLDH_f | D-Mannitol + NAD+ -> D-Fructose + H+ + NADH | cytosol | - | - | -
MNLDH_b | D-Fructose + H+ + NADH -> D-Mannitol + NAD+ | cytosol | - | - | -
SELNPSr_f | ATP C10H12N5O13P3 + H2O + Selenide -> AMP C10H12N5O7P + Phosphate + Selenophosphate | cytosol | - | - | -
SELNPSr_b | AMP C10H12N5O7P + Phosphate + Selenophosphate -> ATP C10H12N5O13P3 + H2O + Selenide | cytosol | - | - | -
TMPKr_f | ATP C10H12N5O13P3 + Thiamin monophosphate -> ADP C10H12N5O10P2 + Thiamine diphosphate | cytosol | - | - | -
TMPKr_b | ADP C10H12N5O10P2 + Thiamine diphosphate -> ATP C10H12N5O13P3 + Thiamin monophosphate | cytosol | - | - | -
TTDA10COAR_f | H+ + NADPH + ttda10CoA -> NADP+ + tda10CoA | cytosol | - | - | -
TTDA10COAR_b | NADP+ + tda10CoA -> H+ + NADPH + ttda10CoA | cytosol | - | - | -
TTDA10COAR_f | H+ + NADPH + ttda10CoA -> NADP+ + tda10CoA | cytosol | - | - | -
TTDA10COAR_b | NADP+ + tda10CoA -> H+ + NADPH + ttda10CoA | cytosol | - | - | -
TTDA8COAR_f | H+ + NADPH + ttda8CoA -> NADP+ + tda8CoA | cytosol | - | - | -
TTDA8COAR_b | NADP+ + tda8CoA -> H+ + NADPH + ttda8CoA | cytosol | - | - | -
TTDA8COAR_f | H+ + NADPH + ttda8CoA -> NADP+ + tda8CoA | cytosol | - | - | -
TTDA8COAR_b | NADP+ + tda8CoA -> H+ + NADPH + ttda8CoA | cytosol | - | - | -